Pentose and glucuronate interconversions in Leptospira biflexa serovar Patoc (strain Patoc 1 / ATCC 23582 / Paris)
Subsystem of Path2Models BMID000000140382, a genome-scale metabolic model of Leptospira biflexa serovar Patoc (strain Patoc 1 / ATCC 23582 / Paris). It holds 5 reactions and 5 genes.
The model assigns no subsystems; reactions are grouped by the KEGG pathway of their KEGG reaction, so a group may be only a fragment of its pathway. Arrows are two-way because the pipeline did not curate directions.

- D-xylulose 5-phosphate(2-) <=> D-ribulose 5-phosphate(2-) in the intracellular. D-Ribulose-5-phosphate 3-epimerase (EC 5.1.3.1), encoded by LEPBI_I1659.
- H(+) + D-xylulose 5-phosphate(2-) + ADP <=> ATP + D-Xylulose in the intracellular. ATP:D-xylulose 5-phosphotransferase (EC 2.7.1.17), encoded by LEPBI_I0745.
- H(+) + diphosphate(3-) + UDP-D-glucose(2-) <=> H(+) + UTP (3-) + alpha-D-glucose 1-phosphate(2-) in the intracellular. UTP:alpha-D-glucose-1-phosphate uridylyltransferase (EC 2.7.7.9), encoded by LEPBI_II0080.
- H2O + UDP-D-glucose(2-) + 2 NAD(+) <=> 3 H(+) + 2 NADH(2-) + UDP-alpha-D-glucuronate(3-) in the intracellular. UDP-glucose:NAD+ 6-oxidoreductase (EC 1.1.1.22), encoded by LEPBI_I0937.
- H2O + NADP(+) + 2,5-dioxopentanoate <=> 2 H(+) + 2-oxoglutarate + NADPH in the intracellular. 2,5-dioxopentanoate:NADP+ 5-oxidoreductase (EC 1.2.1.-, 1.2.1.26, 1.2.1.3), encoded by LEPBI_I2943.